Pathway: RNA polymerase - Brevibacillus sp. NSP2.1
KEGG pathway brep03020
Organism: Brevibacillus sp. NSP2.1 (Prokaryotes > Bacteria > Bacilli > Brevibacillus)
Derived from the reference map by orthology, which does not show that the pathway is active here.
Only part of this genome's gene assignments is listed here.
Class: Genetic Information Processing > Transcription

Genes:
- rpoB (M655_026925): DNA-directed RNA polymerase subunit beta [K03043; EC 2.7.7.6]
- rpoC (M655_026920): DNA-directed RNA polymerase subunit beta' [K03046; EC 2.7.7.6]
